One subsystem of bsubtilis (hollowjellyfish0405/GEM-Analysis-gapseq-AlphaGEM-Zebrafish), a genome-scale metabolic model of an organism or community that the file does not name: 33 reactions and 3 genes.

- ATP + CoA + Butyrate -> PPi + H+ + AMP + Butyryl-CoA in the cytosol. Butanoate:CoA ligase (AMP-forming) (EC 6.2.1.3), encoded by sp_O07610_O07610 or sp_O31826_O31826 or sp_P94547_P94547.
- ATP + CoA + Palmitate -> PPi + H+ + AMP + Palmitoyl-CoA in the cytosol. Palmitate:CoA ligase (AMP-forming) (EC 6.2.1.3), encoded by sp_O07610_O07610 or sp_O31826_O31826 or sp_P94547_P94547.
- ATP + CoA + fa1 -> PPi + AMP + fa1coa in the cytosol. FACOAL140(ISO) (EC 6.2.1.3), encoded by sp_O07610_O07610 or sp_O31826_O31826 or sp_P94547_P94547.
- ATP + CoA + fa4 -> PPi + AMP + fa4coa in the cytosol. FACOAL150(anteiso) (EC 6.2.1.3), encoded by sp_O07610_O07610 or sp_O31826_O31826 or sp_P94547_P94547.
- ATP + CoA + fa3 -> PPi + AMP + fa3coa in the cytosol. FACOAL150(ISO) (EC 6.2.1.3), encoded by sp_O07610_O07610 or sp_O31826_O31826 or sp_P94547_P94547.
- ATP + CoA + fa6 -> PPi + AMP + fa6coa in the cytosol. FACOAL160(ISO) (EC 6.2.1.3), encoded by sp_O07610_O07610 or sp_O31826_O31826 or sp_P94547_P94547.
- ATP + CoA + fa12 -> PPi + AMP + fa12coa in the cytosol. FACOAL170(anteiso) (EC 6.2.1.3), encoded by sp_O07610_O07610 or sp_O31826_O31826 or sp_P94547_P94547.
- ATP + CoA + fa11 -> PPi + AMP + fa11coa in the cytosol. FACOAL170(ISO) (EC 6.2.1.3), encoded by sp_O07610_O07610 or sp_O31826_O31826 or sp_P94547_P94547.
- ATP + CoA + Myristic acid -> PPi + H+ + AMP + Myristoyl-CoA in the cytosol. acyl-coenzyme A ligase (EC 6.2.1.3), encoded by sp_O07610_O07610 or sp_O31826_O31826 or sp_P94547_P94547.
- ATP [cytosol] + CoA [cytosol] + H+ [extracellular space] + Decanoate [extracellular space] -> PPi [cytosol] + 2 H+ [cytosol] + AMP [cytosol] + Decanoyl-CoA [cytosol]. fatty-acid-CoA ligase (decanoate transport via vectoral Co-A coupling) (EC 6.2.1.3), encoded by sp_O07610_O07610 or sp_O31826_O31826 or sp_P94547_P94547.
- ATP [cytosol] + CoA [cytosol] + H+ [extracellular space] + ddca [extracellular space] -> PPi [cytosol] + 2 H+ [cytosol] + AMP [cytosol] + Lauroyl-CoA [cytosol]. fatty-acid-CoA ligase (dodecanoate transport via vectoral Co-A coupling) (EC 6.2.1.3), encoded by sp_O07610_O07610 or sp_O31826_O31826 or sp_P94547_P94547.
- ATP [cytosol] + CoA [cytosol] + H+ [extracellular space] + Myristic acid [extracellular space] -> PPi [cytosol] + 2 H+ [cytosol] + AMP [cytosol] + Myristoyl-CoA [cytosol]. fatty-acid-CoA ligase (tetradecanoate transport via vectoral Co-A coupling) (EC 6.2.1.3), encoded by sp_O07610_O07610 or sp_O31826_O31826 or sp_P94547_P94547.
- ATP [cytosol] + CoA [cytosol] + H+ [extracellular space] + tetradecenoate [extracellular space] -> PPi [cytosol] + H+ [cytosol] + AMP [cytosol] + Tetradecenoyl-CoA [cytosol]. fatty-acid-CoA ligase (tetradecenoate transport via vectoral Co-A coupling) (EC 6.2.1.3), encoded by sp_O07610_O07610 or sp_O31826_O31826 or sp_P94547_P94547.
- ATP [cytosol] + CoA [cytosol] + H+ [extracellular space] + Palmitate [extracellular space] -> PPi [cytosol] + 2 H+ [cytosol] + AMP [cytosol] + Palmitoyl-CoA [cytosol]. fatty-acid-CoA ligase (hexadecanoate transport via vectoral Co-A coupling) (EC 6.2.1.3), encoded by sp_O07610_O07610 or sp_O31826_O31826 or sp_P94547_P94547.
- ATP [cytosol] + CoA [cytosol] + H+ [extracellular space] + hexadecenoate [extracellular space] -> PPi [cytosol] + H+ [cytosol] + AMP [cytosol] + Hexadecenoyl-CoA [cytosol]. fatty-acid-CoA ligase (hexadecenoate transport via vectoral Co-A coupling) (EC 6.2.1.3), encoded by sp_O07610_O07610 or sp_O31826_O31826 or sp_P94547_P94547.
- ATP [cytosol] + CoA [cytosol] + H+ [extracellular space] + ocdca [extracellular space] -> PPi [cytosol] + 2 H+ [cytosol] + AMP [cytosol] + strcoa [cytosol]. fatty-acid-CoA ligase (octadecanoate transport via vectoral Co-A coupling) (EC 6.2.1.3), encoded by sp_O07610_O07610 or sp_O31826_O31826 or sp_P94547_P94547.
- ATP [cytosol] + CoA [cytosol] + H+ [extracellular space] + octadecenoate [extracellular space] -> PPi [cytosol] + H+ [cytosol] + AMP [cytosol] + Octadecenoyl-CoA [cytosol]. fatty-acid-CoA ligase (octadecenoate transport via vectoral Co-A coupling) (EC 6.2.1.3), encoded by sp_O07610_O07610 or sp_O31826_O31826 or sp_P94547_P94547.
- ATP [cytosol] + CoA [cytosol] + H+ [extracellular space] + Hexanoate [extracellular space] -> PPi [cytosol] + 2 H+ [cytosol] + AMP [cytosol] + Hexanoyl-CoA [cytosol]. fatty-acid-CoA ligase (hexanoate transport via vectoral Co-A coupling) (EC 6.2.1.3), encoded by sp_O07610_O07610 or sp_O31826_O31826 or sp_P94547_P94547.
- ATP [cytosol] + CoA [cytosol] + H+ [extracellular space] + octanoate [extracellular space] -> PPi [cytosol] + 2 H+ [cytosol] + AMP [cytosol] + Octanoyl-CoA [cytosol]. fatty-acid-CoA ligase (octanoate transport via vectoral Co-A coupling) (EC 6.2.1.3), encoded by sp_O07610_O07610 or sp_O31826_O31826 or sp_P94547_P94547.
- ATP + CoA + octanoate -> PPi + H+ + AMP + Octanoyl-CoA in the cytosol. octanoyl-CoA ligase (EC 6.2.1.3), encoded by sp_O07610_O07610 or sp_O31826_O31826 or sp_P94547_P94547.
- ATP + CoA + octadecynoate -> PPi + AMP + Octadecynoyl-CoA in the cytosol. fatty-acid--CoA ligase (octadecynoate) (EC 6.2.1.3), encoded by sp_O07610_O07610 or sp_O31826_O31826 or sp_P94547_P94547.
- ATP + CoA + ocdca -> PPi + H+ + AMP + strcoa in the cytosol. acyl-coenzyme A ligase (EC 6.2.1.3), encoded by sp_O07610_O07610 or sp_O31826_O31826 or sp_P94547_P94547.
- ATP + CoA + ddca -> PPi + H+ + AMP + Lauroyl-CoA in the cytosol. acyl-coenzyme A ligase (EC 6.2.1.3), encoded by sp_O07610_O07610 or sp_O31826_O31826 or sp_P94547_P94547.
- ATP + CoA + Decanoate -> PPi + H+ + AMP + Decanoyl-CoA in the cytosol. fatty-acid--CoA ligase (decanoate), peroxisomal (EC 6.2.1.3), encoded by sp_O07610_O07610 or sp_O31826_O31826 or sp_P94547_P94547.
- ATP + CoA + Fatty acid (Iso-C16:1) <-> PPi + H+ + AMP + Iso-C16:1 CoA in the cytosol. fatty-acid--CoA ligase (Iso-C16:1) (EC 6.2.1.3), encoded by sp_O07610_O07610 or sp_O31826_O31826 or sp_P94547_P94547.
- ATP + CoA + Fatty acid (Anteiso-C17:1) <-> PPi + H+ + AMP + Anteiso-C17:1 CoA in the cytosol. fatty-acid--CoA ligase (anteiso-C17:1) (EC 6.2.1.3), encoded by sp_O07610_O07610 or sp_O31826_O31826 or sp_P94547_P94547.
- ATP + CoA + Fatty acid (Iso-C17:1) <-> PPi + H+ + AMP + Iso-C17:1 CoA in the cytosol. fatty-acid--CoA ligase (Iso-C17:1) (EC 6.2.1.3), encoded by sp_O07610_O07610 or sp_O31826_O31826 or sp_P94547_P94547.
- ATP + CoA + fa1 -> PPi + AMP + Iso-C14:0 CoA in the cytosol. fatty-acid--CoA ligase (Iso-C14:0) (EC 6.2.1.3), encoded by sp_O07610_O07610 or sp_O31826_O31826 or sp_P94547_P94547.
- ATP + CoA + fa4 -> PPi + AMP + Anteiso-C15:0 CoA in the cytosol. fatty-acid--CoA ligase (anteiso-C15:0) (EC 6.2.1.3), encoded by sp_O07610_O07610 or sp_O31826_O31826 or sp_P94547_P94547.
- ATP + CoA + fa3 -> PPi + AMP + Iso-C15:0 CoA in the cytosol. fatty-acid--CoA ligase (Iso-C15:0) (EC 6.2.1.3), encoded by sp_O07610_O07610 or sp_O31826_O31826 or sp_P94547_P94547.
- ATP + CoA + fa6 -> PPi + AMP + Iso-C16:0 CoA in the cytosol. fatty-acid--CoA ligase (Iso-C16:0) (EC 6.2.1.3), encoded by sp_O07610_O07610 or sp_O31826_O31826 or sp_P94547_P94547.
- ATP + CoA + fa11 -> PPi + AMP + Iso-C17:0 CoA in the cytosol. fatty-acid--CoA ligase (Iso-C17:0) (EC 6.2.1.3), encoded by sp_O07610_O07610 or sp_O31826_O31826 or sp_P94547_P94547.
- ATP + CoA + Oleate -> PPi + H+ + AMP + cis-octadec-9-enoyl-coa in the cytosol. acyl coa transferase (c18:1(c9)) (EC 6.2.1.3), encoded by sp_O07610_O07610 or sp_O31826_O31826 or sp_P94547_P94547.

Genes: sp_O07610_O07610, sp_O31826_O31826, sp_P94547_P94547

Subsystem: icosapentaenoate biosynthesis II (6-desaturase, mammals)